I49 (AGStecher/OMM12-Resource): toluene degradation to benzoate
Organism: Limosilactobacillus reuteri
8 reactions and 1 gene.

1. 4-hydroxybenzaldehyde:NAD+ oxidoreductase (rxn00957_c0), EC 1.2.1.28
   H2O + NAD + p-Hydroxybenzaldehyde ⇌ 2 H+ + NADH + 4-Hydroxybenzoate  (cytosol)

2. Benzaldehyde:NAD+ oxidoreductase (rxn01032_c0), EC 1.2.1.29
   H2O + NAD + Benzaldehyde ⇌ 2 H+ + NADH + Benzoate  (cytosol)

3. Phenylethylalcohol:NAD+ oxidoreductase (rxn01902_c0), EC 1.1.1.1
   NAD + 2-phenylethanol ⇌ H+ + NADH + alpha-Tolualdehyde  (cytosol)
   Genes: QQR15284_1

4. 4-Hydroxyphenylethanol:NAD+ oxidoreductase (rxn02996_c0), EC 1.1.1.1
   NAD + Tyrosol ⇌ H+ + NADH + 4-Hydroxyphenylacetaldehyde  (cytosol)
   Genes: QQR15284_1

5. p-Methylbenzaldehyde:NADP+ oxidoreductase (rxn03601_c0), EC 1.2.1.28
   H2O + NADP + p-Tolualdehyde ⇌ 2 H+ + NADPH + Toluate  (cytosol)

6. rxn03934 (rxn03934_c0), EC 1.2.1.28
   H2O + NADP + o-Tolualdehyde ⇌ 2 H+ + NADPH + o-Toluate  (cytosol)

7. rxn03935 (rxn03935_c0), EC 1.2.1.28
   H2O + NADP + m-Tolualdehyde ⇌ 2 H+ + NADPH + m-toluate  (cytosol)

8. 3-hydroxybenzaldehyde:NAD+ oxidoreductase (rxn07482_c0), EC 1.2.1.28
   H2O + NAD + 3-Hydroxybenzaldehyde ⇌ 2 H+ + NADH + 3-Hydroxybenzoate  (cytosol)